One subsystem of 570508.6 (emmamglass/PATHGENN), a genome-scale metabolic model of Helicobacter pylori P12: 18 reactions and 20 genes.
The model file names no subsystems; reactions are grouped by the subsystem or pathway that their identifiers have in BiGG, VMH, KEGG or MetaCyc, so a group may be only a fragment of its pathway.
The model names genes by KEGG entries, such as hpp:HPP12_0132. These are probably homologs, not this organism's own genes.

1. Dahpsyn-Rxn.N, EC 2.5.1.54, 4.1.2.15
   H2O + Phosphoenolpyruvate + D-Erythrose4-phosphate -> DAHP + Phosphate  (cytosol)
   Genes: hpp:HPP12_0132

2. 3-Dehydroquinate-Synthase-Rxn.D, EC 4.2.3.4
   DAHP -> 5-Dehydroquinate + Phosphate  (cytosol)
   Genes: hpp:HPP12_0282

3. 3-DEHYDROQUINATE-DEHYDRATASE-RXN, EC 4.2.1.10
   5-Dehydroquinate <-> 3-Dehydroshikimate + H2O  (cytosol)
   Genes: hpy:HP1038

4. Shikimate 5-Dehydrogenase, EC 1.1.1.25, 1.1.1.282
   NADP + Shikimate <-> NADPH + H+ + 3-Dehydroshikimate  (cytosol)
   Genes: hpp:HPP12_1215

5. L-Arogenate hydro-lyase (decarboxylating), EC 4.2.1.51, 4.2.1.91
   Pretyrosine + H+ -> H2O + CO2 + L-Phenylalanine  (cytosol)
   Genes: ipo:Ilyop_1568 or lri:NCTC12151_00836

6. ATP:shikimate 3-phosphotransferase, EC 2.7.1.71
   Shikimate + ATP <-> ADP + H+ + 3-phosphoshikimate  (cytosol)
   Genes: hpp:HPP12_0156

7. 3-Phosphoshikimate 1-Carboxyvinyltransferase, EC 2.5.1.19
   3-phosphoshikimate + Phosphoenolpyruvate -> 5-O--1-Carboxyvinyl-3-phosphoshikimate + Phosphate  (cytosol)
   Genes: rar:RIA_1481 or hpp:HPP12_1019

8. Chorismate Synthase, EC 4.2.3.5
   5-O--1-Carboxyvinyl-3-phosphoshikimate -> Phosphate + Chorismate  (cytosol)
   Genes: hpp:HPP12_0676

9. Chorismate Mutase, EC 5.4.99.5
   Chorismate -> Prephenate  (cytosol)
   Genes: hpp:HPP12_0290

10. Prephenate Dehydratase, EC 4.2.1.51, 4.2.1.91
   Prephenate + H+ -> H2O + CO2 + Phenylpyruvate  (cytosol)
   Genes: ipo:Ilyop_1568 or lri:NCTC12151_00836

11. Prephenate Dehydrogenase, EC 1.3.1.12
   NAD + Prephenate -> NADH + CO2 + p-hydroxyphenylpyruvate  (cytosol)
   Genes: hpp:HPP12_1375

12. ANS, EC 4.1.3.27
   L-Glutamine + Chorismate -> Pyruvate + L-Glutamate + H+ + Anthranilate  (cytosol)
   Genes: hpp:HPP12_1247 or hpp:HPP12_1248

13. ANPRT, EC 2.4.2.18
   Anthranilate + PRPP -> N-5-phosphoribosyl-anthranilate + PPi + H+  (cytosol)
   Genes: daa:AKL17_1428 or hpp:HPP12_1246

14. Pra Isomerase, EC 5.3.1.24
   N-5-phosphoribosyl-anthranilate <-> 1-(2-carboxyphenylamino)-1-deoxyribulose 5-phosphate  (cytosol)
   Genes: hpp:HPP12_1245

15. 1-(2-Carboxyphenylamino)-1-deoxy-D-ribulose-5-phosphate, EC 4.1.1.48
   1-(2-carboxyphenylamino)-1-deoxyribulose 5-phosphate + H+ -> Indoleglycerol phosphate + H2O + CO2  (cytosol)
   Genes: hpp:HPP12_0275 or hpp:HPP12_1245

16. (1S,2R)-1-C-(Indol-3-Yl)Glycerol 3-Phosphate D-Glyceraldehyde-3-Phosphate-Lyase, EC 4.1.2.8, 4.2.1.20
   Indoleglycerol phosphate <-> indol + Glyceraldehyde3-phosphate  (cytosol)
   Genes: hpp:HPP12_1244 or hpp:HPP12_1243

17. L-Serine hydro-lyase (adding indoleglycerol-phosphate), EC 4.2.1.122, 4.2.1.20
   L-Serine + indol -> L-Tryptophan + H2O  (cytosol)
   Genes: hpp:HPP12_1244 or hpp:HPP12_1243

18. Chorismate Pyruvate-Lyase (Amino-Accepting; Anthranilate-Forming), EC 4.1.3.27
   NH3 + Chorismate -> H2O + Pyruvate + H+ + Anthranilate  (cytosol)
   Genes: hpp:HPP12_1247 or hpp:HPP12_1248

Subsystem: Phenylalanine, tyrosine and tryptophan biosynthesis